Alanine, aspartate and glutamate metabolism in Bifidobacterium longum subsp. infantis (strain 157F)
Subsystem of Path2Models BMID000000141719, a genome-scale metabolic model of Bifidobacterium longum subsp. infantis (strain 157F). It holds 22 reactions and 21 genes.
The model assigns no subsystems; reactions are grouped by the KEGG pathway of their KEGG reaction, so a group may be only a fragment of its pathway. Arrows are two-way because the pipeline did not curate directions.

1. 5-phosphoribosylamine:diphosphate phospho-alpha-D-ribosyltransferase (glutamate-amidating), EC 2.4.2.14
   H2O + L-glutamine zwitterion + 5-phosphoribosyl diphosphate <-> diphosphate(3-) + 5-phosphonato-D-ribosylaminium(1-) + L-glutamate  (intracellular)
   Genes: BLIF_0508
   KEGG R01072

2. hydrogen-carbonate:L-glutamine amido-ligase (ADP-forming, carbamate-phosphorylating), EC 6.3.5.5
   H2O + 2 ATP + L-glutamine zwitterion + bicarbonate <-> 2 H(+) + carbamoyl phosphate(2-) + 2 ADP + L-glutamate + phosphate  (intracellular)
   Genes: BLIF_1423 or BLIF_1424
   KEGG R00575

3. carbamoyl-phosphate:L-aspartate carbamoyltransferase, EC 2.1.3.2
   H(+) + N-carbamoyl-L-aspartate(2-) + phosphate <-> carbamoyl phosphate(2-) + L-aspartate(1-)  (intracellular)
   Genes: BLIF_0939 or BLIF_0940
   KEGG R01397

4. IMP:L-aspartate ligase (GDP-forming), EC 6.3.4.4
   H(+) + IMP(2-) + L-aspartate(1-) + GTP <-> 2 H(+) + GDP(2-) + N(6)-(1,2-dicarboxylatoethyl)-AMP(4-) + phosphate  (intracellular)
   Genes: BLIF_0081
   KEGG R01135

5. N6-(1,2-dicarboxyethyl)AMP AMP-lyase (fumarate-forming), EC 4.3.2.2
   AMP + fumarate(2-) <-> N(6)-(1,2-dicarboxylatoethyl)-AMP(4-)  (intracellular)
   Genes: BLIF_1507
   KEGG R01083

6. L-Aspartic acid:oxygen oxidoreductase (deaminating), EC 1.4.3.15, 1.4.3.16, 1.4.3.2
   H2O + dioxygen + L-aspartate(1-) <-> NH4(+) + hydrogen peroxide + oxaloacetate  (intracellular)
   Genes: BLIF_1265
   KEGG R00357

7. L-Aspartate ammonia-lyase, EC 3.5.1.38, 4.3.1.1
   NH4(+) + fumarate(2-) <-> L-aspartate(1-)  (intracellular)
   Genes: BLIF_0256
   KEGG R00490

8. L-Aspartate:2-oxoglutarate aminotransferase, EC 2.6.1.1
   oxaloacetate + L-glutamate <-> 2-oxoglutarate + L-aspartate(1-)  (intracellular)
   Genes: BLIF_0951 or BLIF_1090
   KEGG R00355

9. L-Alanine:2-oxoglutarate aminotransferase, EC 2.6.1.2
   pyruvate + L-glutamate <-> 2-oxoglutarate + L-alanine zwitterion  (intracellular)
   Genes: BLIF_1090 or BLIF_0951
   KEGG R00258

10. L-Glutamate:NADP+ oxidoreductase (transaminating), EC 1.4.1.13
   H(+) + 2-oxoglutarate + L-glutamine zwitterion + NADPH <-> NADP(+) + 2 L-glutamate  (intracellular)
   Genes: BLIF_0908 or BLIF_0909 or BLIF_0010 or BLIF_0951
   KEGG R00114

11. L-glutamate:NAD+ oxidoreductase (transaminating), EC 1.4.1.14
   H(+) + NADH(2-) + 2-oxoglutarate + L-glutamine zwitterion <-> NAD(+) + 2 L-glutamate  (intracellular)
   Genes: BLIF_0908 or BLIF_0909 or BLIF_0010 or BLIF_0951
   KEGG R00093

12. L-Glutamate:NADP+ oxidoreductase (deaminating), EC 1.4.1.13, 1.4.1.2, 1.4.1.3, 1.4.1.4
   H2O + NADP(+) + L-glutamate <-> H(+) + NH4(+) + 2-oxoglutarate + NADPH  (intracellular)
   Genes: BLIF_0010 or BLIF_0908 or BLIF_0909 or BLIF_0951
   KEGG R00248

13. L-glutamate:NAD+ oxidoreductase (deaminating), EC 1.4.1.2, 1.4.1.3, 1.4.1.4
   H2O + NAD(+) + L-glutamate <-> H(+) + NADH(2-) + NH4(+) + 2-oxoglutarate  (intracellular)
   Genes: BLIF_0010 or BLIF_0908 or BLIF_0909 or BLIF_0951
   KEGG R00243

14. L-Alanine:NAD+ oxidoreductase (deaminating), EC 1.4.1.1
   H2O + L-alanine zwitterion + NAD(+) <-> H(+) + NADH(2-) + NH4(+) + pyruvate  (intracellular)
   Genes: BLIF_1090
   KEGG R00396

15. L-Glutamate:ammonia ligase (ADP-forming), EC 6.3.1.2
   H(+) + L-glutamine zwitterion + ADP + phosphate <-> NH4(+) + ATP + L-glutamate  (intracellular)
   Genes: BLIF_0558 or BLIF_1345
   KEGG R00253

16. L-glutamine:D-fructose-6-phosphate isomerase (deaminating), EC 2.6.1.16
   L-glutamine zwitterion + beta-D-fructofuranose 6-phosphate(2-) <-> 2-ammonio-2-deoxy-D-glucopyranose 6-phosphate(1-) + L-glutamate  (intracellular)
   Genes: BLIF_0454 or BLIF_1299 or BLIF_1934
   KEGG R00768

17. L-Glutamine amidohydrolase, EC 1.4.1.13, 1.4.7.1, 3.5.1.2, 3.5.1.38, 4.3.3.6, 6.3.5.4, 6.3.5.5
   H2O + L-glutamine zwitterion <-> NH4(+) + L-glutamate  (intracellular)
   Genes: BLIF_0558 or BLIF_1345
   KEGG R00256

18. L-aspartate:L-glutamine amido-ligase (AMP-forming), EC 6.3.5.4
   H2O + ATP + L-glutamine zwitterion + L-aspartate(1-) <-> H(+) + diphosphate(3-) + AMP + L-asparagine zwitterion + L-glutamate  (intracellular)
   Genes: BLIF_0908 or BLIF_0909
   KEGG R00578

19. L-Citrulline:L-aspartate ligase (AMP-forming), EC 6.3.4.5
   H(+) + diphosphate(3-) + AMP + (N(omega)-L-arginino)succinate(1-) <-> L-citrulline zwitterion + ATP + L-aspartate(1-)  (intracellular)
   Genes: BLIF_0577
   KEGG R01954

20. L-alanine:oxaloacetate aminotransferase, EC 2.6.1.12
   pyruvate + L-aspartate(1-) <-> L-alanine zwitterion + oxaloacetate  (intracellular)
   Genes: BLIF_1090
   KEGG R00400

21. L-Alanine:glyoxylate aminotransferase, EC 2.6.1.44
   pyruvate + glycine <-> L-alanine zwitterion + glyoxylate  (intracellular)
   Genes: BLIF_1090
   KEGG R00369

22. 2-(Nomega-L-arginino)succinate arginine-lyase (fumarate-forming), EC 4.3.2.1
   L-argininium(1+) + fumarate(2-) <-> (N(omega)-L-arginino)succinate(1-)  (intracellular)
   Genes: BLIF_0579
   KEGG R01086